biotin biosynthesis I in an organism or community that the file does not name
Subsystem of . (ModelSEED/MicrobiomeNotebooks), a genome-scale metabolic model of an organism or community that the file does not name. It holds 9 reactions and 7 genes.
The model file names no subsystems; reactions are grouped by the subsystem or pathway that their identifiers have in BiGG, VMH, KEGG or MetaCyc, so a group may be only a fragment of its pathway.

1. 3-oxo-pimeloyl-[acp] methyl ester reductase (rxn21861_c0), EC 1.1.1.100
   NADPH + H+ + 3-Ketopimeloyl-ACP-methyl-esters ⇌ NADP + 3-hydroxypimeloyl-ACP-methyl-esters  (cytosol)
   Genes: HPMDBE_08940 or HPMDBE_08940 or HPMDBE_06230

2. RXN-11481 (rxn21862_c0), EC 4.2.1.59
   3-hydroxypimeloyl-ACP-methyl-esters → H2O + Enoylpimeloyl-ACP-methyl-esters  (cytosol)
   Genes: HPMDBE_12250

3. RXN-11482 (rxn21863_c0), EC 1.3.1.10
   NADPH + H+ + Enoylpimeloyl-ACP-methyl-esters ⇌ NADP + O-[S-(6-methoxycarbonylhexanoyl)pantetheine-4'-phosphoryl]-L-serine(1-) residue  (cytosol)
   Genes: HPMDBE_19260

4. [c0] (rxn41452_c0), EC 2.1.1.197
   S-Adenosyl-L-methionine + Malonyl-acyl-carrierprotein- ⇌ S-Adenosyl-homocysteine + Malonyl-acp-methyl-ester  (cytosol)
   Genes: HPMDBE_11135

5. 3-oxo-glutaryl-[acp] methyl ester synthase (rxn47768_c0)
   Malonyl-acyl-carrierprotein- + Malonyl-acp-methyl-ester ⇌ CO2 + ACP + 3-Ketoglutaryl-ACP-methyl-ester  (cytosol)
   Genes: HPMDBE_16680

6. 3-oxo-glutaryl-[acp] methyl ester reductase (rxn21857_c0), EC 1.1.1.100
   NADPH + H+ + 3-Ketoglutaryl-ACP-methyl-ester ⇌ NADP + 3-Hydroxyglutaryl-ACP-methyl-ester  (cytosol)
   Genes: HPMDBE_08940 or HPMDBE_06230

7. RXN-11477 (rxn21858_c0), EC 4.2.1.59
   3-Hydroxyglutaryl-ACP-methyl-ester → H2O + Enoylglutaryl-ACP-methyl-esters  (cytosol)
   Genes: HPMDBE_12250

8. RXN-11478 (rxn21859_c0), EC 1.3.1.10
   NADPH + H+ + Enoylglutaryl-ACP-methyl-esters ⇌ NADP + Glutaryl-ACP-methyl-esters  (cytosol)
   Genes: HPMDBE_19260

9. biotin synthase (rxn17731_c0), EC 2.8.1.6
   2 S-Adenosyl-L-methionine + L-Cysteine + Dethiobiotin → L-Alanine + 2 L-Methionine + BIOT + 2 5'-Deoxyadenosine  (cytosol)
   Genes: HPMDBE_11115